Pathway: Quorum sensing - Pseudomonas brassicacearum DF41
KEGG pathway pbc02024
Organism: Pseudomonas brassicacearum DF41 (Prokaryotes > Bacteria > other Gammaproteobacteria > Pseudomonas)
Derived from the reference map by orthology, which does not show that the pathway is active here.
Class: Cellular Processes > Cellular community - prokaryotes

Quorum sensing (QS) is a regulatory system that allows bacteria to share information about cell density and adjust gene expression accordingly. All QS bacteria produce and release chemical signal molecules called autoinducers (AIs) that increase in concentration as a function of cell density. The most commonly studied AIs belong to one of the following three categories: acylated homoserine lactones, also referred to as AI-1, used by Gram-negative bacteria; peptide signals, used by Gram-positive bacteria; and AI-2, used by both Gram-negative and Gram-positive bacteria. QS can be divided into at least 4 steps: production of AIs by the bacterial cell; release of AIs, either actively or passively, into the surrounding environment; recognition of AIs by specific receptors; and leading to changes in gene regulation once they exceed a threshold concentration. The processes controlled by QS include virulence, competence, conjugation, antibiotic production, motility, sporulation, and biofilm formation.

Interactions and regulation (reference wiring, genes placed by orthology)
- CD58_17135 [lasR] induces expression of CD58_17125 [trpE]/CD58_26895 [trpE] and CD58_17130 [trpG]/CD58_26890 [trpG].
- CD58_09270 [qseC]/CD58_16520 [qseC] activates CD58_09265 [qseB]/CD58_16515 [qseB] and CD58_08840 [kdpE] by phosphorylation.
- CD58_05210 [expI]/CD58_16045 [expI] is linked to CD58_05205 [expR] via N-(3-Oxohexanoyl)-L-homoserine lactone/N-(3-Oxooctanoyl)homoserine lactone.
- CD58_05205 [expR] induces expression of CD58_05210 [expI]/CD58_16045 [expI] and CD58_05205 [expR].
- CD58_05205 [expR] represses expression of CD58_05205 [expR].
- CD58_00830 [crp]/CD58_07705 [crp]/CD58_26870 [crp] induces expression of CD58_00170 [zur].
- CD58_16215 [toxJ] induces expression of CD58_26360 [ribA], CD58_26400 [ribD] and CD58_07160 [oprM] group (CD58_07160 [oprM], CD58_10580 [oprM], CD58_10855 [oprM], CD58_15535 [oprM], CD58_16220 [oprM], CD58_20610 [oprM], CD58_24395 [oprM]).

Genes
- CD58_02815: RNA-binding protein Hfq [K03666]
- CD58_17135: LuxR family transcriptional regulator [K18304]
- CD58_17125: anthranilate synthase [K01657; EC 4.1.3.27]
- CD58_26895: anthranilate synthase component I [K01657; EC 4.1.3.27]
- CD58_17130: anthranilate synthase subunit II [K01658; EC 4.1.3.27]
- CD58_26890: anthranilate synthase component II [K01658; EC 4.1.3.27]
- CD58_08940: phospho-2-dehydro-3-deoxyheptonate aldolase [K01626; EC 2.5.1.54]
- CD58_09020: phospho-2-dehydro-3-deoxyheptonate aldolase [K01626; EC 2.5.1.54]
- CD58_19435: phospho-2-dehydro-3-deoxyheptonate aldolase [K01626; EC 2.5.1.54]
- CD58_09270: histidine kinase [K07645; EC 2.7.13.3]
- CD58_16520: histidine kinase [K07645; EC 2.7.13.3]
- CD58_09265: transcriptional regulator [K07666]
- CD58_16515: XRE family transcriptional regulator [K07666]
- CD58_08840: transcriptional regulator [K07667]
- CD58_02380: hypothetical protein [K02055]
- CD58_05775: spermidine/putrescine ABC transporter substrate-binding protein [K02055]
- CD58_13300: spermidine/putrescine ABC transporter substrate-binding protein [K02055]
- CD58_14885: ABC transporter substrate-binding protein [K02055]
- CD58_15710: ABC transporter substrate-binding protein [K02055]
- CD58_17770: branched-chain amino acid ABC transporter substrate-binding protein [K02055]
- CD58_20305: spermidine/putrescine ABC transporter substrate-binding protein [K02055]
- CD58_22165: ABC transporter substrate-binding protein [K02055]
- CD58_26925: spermidine/putrescine ABC transporter substrate-binding protein [K02055]
- CD58_05760: spermidine/putrescine ABC transporter permease [K02053]
- CD58_14890: ABC transporter permease [K02053]
- CD58_14895: ABC transporter permease [K02053]
- CD58_15720: polyamine ABC transporter permease [K02053]
- CD58_17755: ABC transporter permease [K02053]
- CD58_20285: ABC transporter permease [K02053]
- CD58_22180: ABC transporter permease [K02053]
- CD58_26915: polyamine ABC transporter permease [K02053]
- CD58_05765: spermidine/putrescine ABC transporter permease [K02054]
- CD58_15715: ABC transporter permease [K02054]
- CD58_17760: ABC transporter permease [K02054]
- CD58_20280: ABC transporter permease [K02054]
- CD58_22175: ABC transporter permease [K02054]
- CD58_26920: polyamine ABC transporter substrate-binding protein [K02054]
- CD58_05770: spermidine/putrescine ABC transporter ATP-binding protein [K02052]
- CD58_14900: iron ABC transporter substrate-binding protein [K02052]
- CD58_15725: branched-chain amino acid ABC transporter substrate-binding protein [K02052]
- CD58_17765: spermidine/putrescine ABC transporter ATP-binding protein [K02052]
- CD58_20275: spermidine/putrescine ABC transporter ATPase [K02052]
- CD58_22185: spermidine/putrescine ABC transporter ATP-binding protein [K02052]
- CD58_26930: spermidine/putrescine ABC transporter ATP-binding protein [K02052]
- CD58_02990: amino acid ABC transporter substrate-binding protein [K01999]
- CD58_06710: leucine ABC transporter substrate-binding protein [K01999]
- CD58_16310: ABC transporter permease [K01999]
- CD58_02995: branched-chain amino acid transporter permease subunit LivH [K01997]
- CD58_06700: branched-chain amino acid transporter permease subunit LivH [K01997]
- CD58_16320: ABC transporter permease [K01997]
- CD58_03000: branched-chain amino acid ABC transporter permease [K01998]
- livM (CD58_06695): leucine/isoleucine/valine transporter permease subunit [K01998]
- CD58_16315: ABC transporter permease [K01998]
- livG (CD58_03005): leucine/isoleucine/valine transporter ATP-binding subunit [K01995]
- livG (CD58_06690): leucine/isoleucine/valine transporter ATP-binding subunit [K01995]
- CD58_16325: ABC transporter [K01995]
- CD58_03010: ABC transporter ATP-binding protein [K01996]
- CD58_06685: ABC transporter ATP-binding protein [K01996]
- CD58_16305: ABC transporter ATP-binding protein [K01996]
- CD58_05210: acyl-homoserine-lactone synthase [K22956; EC 2.3.1.184]
- CD58_16045: hypothetical protein [K22956; EC 2.3.1.184]
- CD58_05205: hypothetical protein [K19734]
- CD58_06910: long-chain fatty acid--CoA ligase [K01897; EC 6.2.1.3]
- CD58_06915: long-chain fatty acid--CoA ligase [K01897; EC 6.2.1.3]
- CD58_23445: AMP-dependent synthetase [K01897; EC 6.2.1.3]
- CD58_00830: Crp/Fnr family transcriptional regulator [K10914]
- CD58_07705: cyclic nucleotide-binding protein [K10914]
- CD58_26870: cyclic AMP receptor protein [K10914]
- CD58_00170: Fur family transcriptional regulator [K09823]
- CD58_16215: LuxR family transcriptional regulator [K20330]
- CD58_26360: GTP cyclohydrolase [K01497; EC 3.5.4.25]
- CD58_26400: diaminohydroxyphosphoribosylaminopyrimidine deaminase [K11752; EC 3.5.4.26, 1.1.1.193]
- CD58_07160: multidrug transporter [K18139]
- CD58_10580: multidrug RND transporter [K18139]
- CD58_10855: transporter [K18139]
- CD58_15535: RND transporter [K18139]
- CD58_16220: multidrug transporter [K18139]
- CD58_20610: RND transporter [K18139]
- CD58_24395: RND transporter [K18139]
- CD58_03940: ABC transporter substrate-binding protein [K02035]
- CD58_11485: ABC transporter substrate-binding protein [K02035]
- CD58_03935: ABC transporter permease [K02033]
- CD58_05150: ABC transporter permease [K02033]
- CD58_11490: ABC transporter permease [K02033]
- CD58_03930: peptide ABC transporter permease [K02034]
- CD58_05155: D-ala-D-ala transporter subunit [K02034]
- CD58_11495: DNA-directed RNA polymerase subunit alpha [K02034]
- dppD (CD58_03925): peptide ABC transporter ATP-binding protein [K02031]
- CD58_05160: peptide ABC transporter ATP-binding protein [K02031]
- CD58_11500: ABC transporter [K02031, K02032]
- CD58_03920: ABC transporter ATP-binding protein [K02032]
- CD58_05165: peptide ABC transporter ATP-binding protein [K02032]
- CD58_29815: membrane protein insertase [K03217]
- CD58_26735: preprotein translocase subunit SecE [K03073]
- CD58_04205: preprotein translocase subunit SecG [K03075]
- secY (CD58_26570): preprotein translocase subunit SecY [K03076]
- CD58_05375: preprotein translocase subunit YajC [K03210]
- secA (CD58_23615): preprotein translocase subunit SecA [K03070; EC 7.4.2.8]
- CD58_28030: cell division protein FtsY [K03110]
- CD58_01715: preprotein translocase subunit SecB [K03071]
- CD58_05655: RNA-binding protein [K03106; EC 3.6.5.4]
- CD58_08000: type I secretion target [K20276]
- CD58_17465: hypothetical protein [K20276]

Compounds on the reference map, across all species
Oxygen; Orthophosphate; Sulfate; Succinate semialdehyde; 4-Aminobutanoate; L-Noradrenaline; L-Adrenaline; L-Fucose; N-Butyryl-L-homoserine lactone; N-(3-Oxooctanoyl)homoserine lactone; N-Heptanoylhomoserine lactone; N-(3-Hydroxy-7-cis-tetradecenoyl)homoserine lactone; 2-Heptyl-3-hydroxy-quinolone; AI-2; 3',5'-Cyclic diGMP; CAI-1; N-Acyl-L-homoserine lactone; cis-11-Methyl-2-dodecenoic acid; 2-Heptyl-4(1H)-quinolone; N-(4-Coumaroyl)-L-homoserine lactone; (4S)-4-Hydroxy-5-phosphooxypentane-2,3-dione; N-(3-Hydroxybutanoyl)-L-homoserine lactone; N-Hexanoyl-L-homoserine lactone; N-(3-Oxohexanoyl)-L-homoserine lactone; N-Octanoyl-L-homoserine lactone; N-3-Hydroxyoctanoyl-L-homoserine lactone; N-3-Oxo-dodecanoyl-L-homoserine lactone; cis-2-Dodecenoic acid; AIP-1; CSP; CSP; Blp; SHP2; SHP3; cCF10; iCF10; cAD1; iAD1; ComX pheromone; PhrA pentapeptide; PhrC pentapeptide; PhrE pentapeptide; PhrF pentapeptide; PhrG pentapeptide; PhrH pentapeptide; PhrK pentapeptide; NprX peptide; PapR peptide; AIP-2; AIP-3; AIP-4; AgrD peptide; AgrD1 peptide; GBAP; R-THMF

Related pathways
- Flagellar assembly
